626522.11 (emmamglass/ProbioticsAndWomensHealth): Riboflavin metabolism
Organism: Alloprevotella tannerae ATCC 51259
10 reactions and 9 genes.
The model file names no subsystems; reactions are grouped by the subsystem or pathway that their identifiers have in BiGG, VMH, KEGG or MetaCyc, so a group may be only a fragment of its pathway.
Gene identifiers with a prefix, such as alq:C7Y71_005060, appear to be sequence matches in KEGG and can belong to other species.

1. 3,4-Dihydroxy-2-butanone 4-phosphate synthase, EC 4.1.99.12
   D-Ribulose5-phosphate -> Formate + 3-4-dihydroxy-2-butanone4-phosphate + H+  (cytosol)
   Genes: alq:C7Y71_005060

2. 5-amino-6-(D-ribitylamino)uracil butanedionetransferase, EC 2.5.1.78
   4--1-D-Ribitylamino-5-aminouracil + 3-4-dihydroxy-2-butanone4-phosphate -> 2 H2O + Phosphate + H+ + 6-7-Dimethyl-8--1-D-ribityllumazine  (cytosol)
   Genes: alq:C7Y71_003050

3. 6,7-Dimethyl-8-(1-D-ribityl)lumazine:6,7-dimethyl-8-(1-D-ribityl), EC 2.5.1.9
   2 6-7-Dimethyl-8--1-D-ribityllumazine + H+ -> Riboflavin + 4--1-D-Ribitylamino-5-aminouracil  (cytosol)
   Genes: bis:DXK01_014455

4. ATP:riboflavin 5'-phosphotransferase, EC 2.7.1.26
   ATP + Riboflavin <-> ADP + FMN  (cytosol)
   Genes: btho:Btheta7330_04402 or sbr:SY1_23010

5. Fmn Hydrolase, EC 3.1.3.-, 3.1.3.102, 3.1.3.2
   FMN + H2O -> Riboflavin + Phosphate + H+  (cytosol)
   Genes: pro:HMPREF0669_00527 or bsa:Bacsa_0798 or erm:EYR00_04730

6. ATP:FMN adenylyltransferase, EC 2.7.7.2
   ATP + FMN -> PPi + FAD  (cytosol)
   Genes: btho:Btheta7330_04402 or sbr:SY1_23010

7. GTP 7,8-8,9-dihydrolase (diphosphate-forming), EC 3.5.4.25
   3 H2O + GTP -> 2,5-Diamino-6-(5'-phosphoribosylamino)-4-pyrimidineone + PPi + Formate + 3 H+  (cytosol)
   Genes: alq:C7Y71_005060

8. 2,5-Diamino-6-hydroxy-4-(5-phosphoribosylamino)-pyrimidine 2-aminohydrolase, EC 3.5.4.26
   H2O + H+ + 2,5-Diamino-6-(5'-phosphoribosylamino)-4-pyrimidineone -> NH3 + 5-Amino-6--5-phosphoribosylaminouracil  (cytosol)
   Genes: alq:C7Y71_006900

9. 5-Amino-6-(5-Phosphoribitylamino)Uracil:Nadp+ 1'-Oxidoreductase, EC 1.1.1.193
   5-Amino-6--5-phosphoribitylaminouracil + NADP <-> NADPH + H+ + 5-Amino-6--5-phosphoribosylaminouracil  (cytosol)
   Genes: alq:C7Y71_006900

10. 5-amino-6-(5-phosphoribitylamino)uracil phosphatase, EC 3.1.3.-, 3.1.3.104
   H2O + 5-Amino-6--5-phosphoribitylaminouracil -> 4--1-D-Ribitylamino-5-aminouracil + Phosphate  (cytosol)
   Genes: bsa:Bacsa_0798 or erm:EYR00_04730

Genes: pro:HMPREF0669_00527, bsa:Bacsa_0798, erm:EYR00_04730, alq:C7Y71_005060, alq:C7Y71_006900, btho:Btheta7330_04402, sbr:SY1_23010, bis:DXK01_014455, alq:C7Y71_003050